Escherichia coli (SysBioChalmers/MESBcourse): Purine and Pyrimidine Biosynthesis
Organism: Escherichia coli
26 reactions and 23 genes.

1. phosphoribosylaminoimidazole carboxylase (mutase rxn), EC 5.4.99.18
   5-amino-1-(5-phospho-D-ribosyl)imidazole-4-carboxylate <-> 5-phosphoribosyl-5-carboxyaminoimidazole  (cytoplasm)
   Genes: ECD_00473

2. aspartate carbamoyltransferase, EC 2.1.3.2
   L-Aspartate + Carbamoyl phosphate -> N-Carbamoyl-L-aspartate + H+ + Phosphate  (cytoplasm)
   Genes: (ECD_04112 and ECD_04113) or ECD_04113

3. dihydroorotase, EC 3.5.2.3
   (S)-Dihydroorotate + H2O <-> N-Carbamoyl-L-aspartate + H+  (cytoplasm)
   Genes: ECD_01058

4. CTP synthase (glutamine), EC 6.3.4.2
   ATP + L-Glutamine + H2O + UTP -> ADP + CTP + L-Glutamate + 2 H+ + Phosphate  (cytoplasm)
   Genes: ECD_02625

5. dihydoorotic acid dehydrogenase (quinone8)
   (S)-Dihydroorotate + Ubiquinone-8 -> Orotate + Ubiquinol-8  (cytoplasm)
   Genes: ECD_00949

6. orotate phosphoribosyltransferase, EC 2.4.2.10
   Orotidine 5'-phosphate + Diphosphate <-> Orotate + 5-Phospho-alpha-D-ribose 1-diphosphate  (cytoplasm)
   Genes: ECD_03499

7. glutamine phosphoribosyldiphosphate amidotransferase, EC 2.4.2.14
   L-Glutamine + H2O + 5-Phospho-alpha-D-ribose 1-diphosphate -> L-Glutamate + Diphosphate + 5-Phospho-beta-D-ribosylamine  (cytoplasm)
   Genes: ECD_02237

8. phosphoribosylglycinamide synthase, EC 6.3.4.13
   ATP + Glycine + 5-Phospho-beta-D-ribosylamine <-> ADP + N1-(5-Phospho-D-ribosyl)glycinamide + H+ + Phosphate  (cytoplasm)
   Genes: ECD_03882

9. phosphoribosylglycinamide formyltransferase, EC 2.1.2.2
   10-Formyltetrahydrofolate + N1-(5-Phospho-D-ribosyl)glycinamide <-> N2-Formyl-N1-(5-phospho-D-ribosyl)glycinamide + H+ + 5,6,7,8-Tetrahydrofolate  (cytoplasm)
   Genes: ECD_02392

10. phosphoribosylformylglycinamidine synthase, EC 6.3.5.3
   ATP + N2-Formyl-N1-(5-phospho-D-ribosyl)glycinamide + L-Glutamine + H2O -> ADP + 2-(Formamido)-N1-(5-phospho-D-ribosyl)acetamidine + L-Glutamate + H+ + Phosphate  (cytoplasm)
   Genes: ECD_02449

11. phosphoribosylaminoimidazole synthase, EC 6.3.3.1
   ATP + 2-(Formamido)-N1-(5-phospho-D-ribosyl)acetamidine -> ADP + 5-amino-1-(5-phospho-D-ribosyl)imidazole + 2 H+ + Phosphate  (cytoplasm)
   Genes: ECD_02391

12. phosphoribosylaminoimidazole carboxylase, EC 6.3.4.18
   5-amino-1-(5-phospho-D-ribosyl)imidazole + ATP + Bicarbonate -> 5-phosphoribosyl-5-carboxyaminoimidazole + ADP + H+ + Phosphate  (cytoplasm)
   Genes: ECD_00472

13. phosphoribosylaminoimidazolecarboxamide formyltransferase, EC 2.1.2.3
   10-Formyltetrahydrofolate + 5-Amino-1-(5-Phospho-D-ribosyl)imidazole-4-carboxamide <-> 5-Formamido-1-(5-phospho-D-ribosyl)imidazole-4-carboxamide + 5,6,7,8-Tetrahydrofolate  (cytoplasm)
   Genes: ECD_03883

14. IMP cyclohydrolase, EC 2.1.2.3, 3.5.4.10
   H2O + IMP <-> 5-Formamido-1-(5-phospho-D-ribosyl)imidazole-4-carboxamide  (cytoplasm)
   Genes: ECD_03883

15. GAR transformylase-T, EC 2.1.2, 2.1.2.-
   ATP + Formate + N1-(5-Phospho-D-ribosyl)glycinamide -> ADP + N2-Formyl-N1-(5-phospho-D-ribosyl)glycinamide + H+ + Phosphate  (cytoplasm)
   Genes: ECD_01820

16. dihydroorotic acid (menaquinone-8)
   (S)-Dihydroorotate + Menaquinone 8 -> Menaquinol 8 + Orotate  (cytoplasm)
   Genes: ECD_00949

17. orotidine-5'-phosphate decarboxylase, EC 4.1.1.23
   H+ + Orotidine 5'-phosphate -> CO2 + UMP  (cytoplasm)
   Genes: ECD_01258

18. phosphoribosylaminoimidazolesuccinocarboxamide synthase
   5-amino-1-(5-phospho-D-ribosyl)imidazole-4-carboxylate + L-Aspartate + ATP <-> (S)-2-[5-Amino-1-(5-phospho-D-ribosyl)imidazole-4-carboxamido]succinate + ADP + H+ + Phosphate  (cytoplasm)
   Genes: ECBD_1213

19. adenylosuccinate lyase, EC 4.3.2.2
   (S)-2-[5-Amino-1-(5-phospho-D-ribosyl)imidazole-4-carboxamido]succinate <-> 5-Amino-1-(5-Phospho-D-ribosyl)imidazole-4-carboxamide + Fumarate  (cytoplasm)
   Genes: ECD_01129

20. adenylsuccinate lyase, EC 4.3.2.2
   N6-(1,2-Dicarboxyethyl)-AMP <-> AMP + Fumarate  (cytoplasm)
   Genes: ECD_01129

21. Fumarate dependent DHORD, EC 1.3.98.1
   (S)-Dihydroorotate + Fumarate -> Orotate + Succinate  (cytoplasm)

22. phosphoribosylaminoimidazolesuccinocarboxamide synthase, EC 6.3.2.6
   5-amino-1-(5-phospho-D-ribosyl)imidazole-4-carboxylate + L-Aspartate + ATP -> (S)-2-[5-Amino-1-(5-phospho-D-ribosyl)imidazole-4-carboxamido]succinate + ADP + H+ + Phosphate  (cytoplasm)
   Genes: ECD_02368

23. adenylosuccinate synthase, EC 6.3.4.4
   L-Aspartate + GTP + IMP -> N6-(1,2-Dicarboxyethyl)-AMP + GDP + 2 H+ + Phosphate  (cytoplasm)
   Genes: ECD_04044

24. GMP reductase, EC 1.7.1.7
   GMP + 2 H+ + Nicotinamide adenine dinucleotide phosphate - reduced -> IMP + Nicotinamide adenine dinucleotide phosphate + Ammonium  (cytoplasm)
   Genes: ECD_00104

25. IMP dehydrogenase, EC 1.1.1.205
   H2O + IMP + Nicotinamide adenine dinucleotide -> H+ + Nicotinamide adenine dinucleotide - reduced + Xanthosine 5'-phosphate  (cytoplasm)
   Genes: ECD_02400

26. GMP synthase, EC 6.3.5.2
   ATP + L-Glutamine + H2O + Xanthosine 5'-phosphate -> AMP + L-Glutamate + GMP + 2 H+ + Diphosphate  (cytoplasm)
   Genes: ECD_02399

Genes: ECD_01129, ECD_04044, ECD_03883, ECD_00472, ECD_00473, ECD_04112, ECD_04113, ECD_02625, ECD_00949, ECD_01058, ECD_02392, ECD_01820, ECD_02237, ECD_00104, ECD_02399, ECD_02400, ECD_01258, ECD_03499, ECD_03882, ECD_02391, ECBD_1213, ECD_02368, ECD_02449